One subsystem of 1392476.3 (emmamglass/PATHGENN), a genome-scale metabolic model of Staphylococcus aureus subsp. aureus 6850: 7 reactions and 10 genes.
The model file names no subsystems; reactions are grouped by the subsystem or pathway that their identifiers have in BiGG, VMH, KEGG or MetaCyc, so a group may be only a fragment of its pathway.
Identifiers like saue:RSAU_000186 are KEGG genes, often of other species, which seem to stand in for this genome's matching genes.

- 2-Hydroxybutyrate + NAD ⇌ NADH + H+ + 2-Oxobutyrate in the cytosol. 2-Hydroxybutyrate:NAD+ oxidoreductase (EC 1.1.1.27), encoded by saue:RSAU_000186 or sam:MW2521.
- CoA + 2-Oxobutyrate ⇌ Formate + Propionyl-CoA in the cytosol. 2-Oxobutanoate formate lyase (EC 2.3.1.-, 2.3.1.54), encoded by sau:SA0218.
- Propionyl-CoA + Phosphate ⇌ Propionyl phosphate + CoA in the cytosol. PTAALT-RXN (EC 2.3.1.-, 2.3.1.222, 2.3.1.8), encoded by orh:Ornrh_2294 or saue:RSAU_000540.
- ATP + Propionate ⇌ ADP + Propionyl phosphate in the cytosol. ATP:propanoate phosphotransferase (EC 2.7.2.1, 2.7.2.15), encoded by sam:MW1654.
- CoA + Propionyladenylate ⇌ AMP + H+ + Propionyl-CoA in the cytosol. Propionyladenylate:Coa Propionyltransferase (EC 6.2.1.1, 6.2.1.17), encoded by sac:SACOL2624 or lok:Loa_02491 or saue:RSAU_001589.
- Lactoyl-CoA + Propionate ⇌ Propionyl-CoA + L-Lactate in the cytosol. Lactoyl-Coa:Propanoate Coa-Transferase (EC 2.8.3.-, 2.8.3.1), encoded by saue:RSAU_000180.
- Propionate + ATP → Propionyladenylate + PPi in the cytosol. ATP:propanoate adenyltransferase (EC 6.2.1.1, 6.2.1.17), encoded by sac:SACOL2624 or lok:Loa_02491 or saue:RSAU_001589.

Subsystem: Propanoate metabolism